Galactose metabolism in Lactobacillus taiwanensis
Subsystem of Lactobacillus taiwanensis strain 601b (Tjmoutinho/Lactobacillus), a genome-scale metabolic model of Lactobacillus taiwanensis. It holds 15 reactions and 14 genes.
The model file names no subsystems; reactions are grouped by the subsystem or pathway that their identifiers have in BiGG, VMH, KEGG or MetaCyc, so a group may be only a fragment of its pathway.

reaction | equation | compartment | EC | gene rule | PMID
rxn02316_c: UTP:D-Tagatose 6-phosphate 1-phosphotransferase | UTP + D-Tagatose 6-phosphate ⇌ UDP + H+ + D-Tagatose 1,6-biphosphate | cytosol | 2.7.1.11 | 508451_._9_._peg_._449 or 508451_._9_._peg_._450 | -
rxn02315_c: CTP:D-Tagatose 6-phosphate 1-phosphotransferase | CTP + D-Tagatose 6-phosphate ⇌ H+ + CDP + D-Tagatose 1,6-biphosphate | cytosol | 2.7.1.11 | 508451_._9_._peg_._449 or 508451_._9_._peg_._450 | -
rxn02314_c: ATP:D-tagatose-6-phosphate 1-phosphotransferase | ATP + D-Tagatose 6-phosphate ⇌ ADP + H+ + D-Tagatose 1,6-biphosphate | cytosol | 2.7.1.11, 2.7.1.144, 2.7.1.56 | 508451_._9_._peg_._2213 or 508451_._9_._peg_._1831 or (508451_._9_._peg_._449 or 508451_._9_._peg_._450) or 508451_._9_._peg_._1335 | -
rxn02317_c: ITP:D-Tagatose 6-phosphate 1-phosphotransferase | ITP + D-Tagatose 6-phosphate ⇌ H+ + IDP + D-Tagatose 1,6-biphosphate | cytosol | 2.7.1.11 | 508451_._9_._peg_._449 or 508451_._9_._peg_._450 | -
rxn00787_c: D-tagatose 1,6-bisphosphate D-glyceraldehyde-3-phosphate-lyase (glycerone-phosphate-forming) | D-Tagatose 1,6-biphosphate ⇌ Glycerone-phosphate + Glyceraldehyde3-phosphate | cytosol | 4.1.2.40 | 508451_._9_._peg_._1672 | -
rxn00214_c: UDPglucose 4-epimerase | UDP-glucose ⇌ UDP-galactose | cytosol | 5.1.3.2 | 508451_._9_._peg_._1341 or 508451_._9_._peg_._854 | -
rxn00358_c: UDP-D-galactopyranose furanomutase | UDP-galactose ⇌ UDP-D-galacto-1,4-furanose | cytosol | 5.4.99.9 | 508451_._9_._peg_._1098 | -
rxn00355_c: UTP:alpha-D-galactose-1-phosphate uridylyltransferase | UTP + D-Galactose 1-phosphate ⇌ PPi + UDP-galactose | cytosol | 2.7.7.10 | 508451_._9_._peg_._1334 or 508451_._9_._peg_._2173 | -
rxn02596_c: a-galactosidase (stachyose) | H2O + Stachyose → Galactose + Melitose | cytosol | 3.2.1.22 | 508451_._9_._peg_._1896 | -
rxn00817_c: melibiose galactohydrolase | H2O + Melibiose ⇌ D-Glucose + Galactose | cytosol | 3.2.1.22 | 508451_._9_._peg_._1896 | -
rxn00808_c: ATP:D-galactose 1-phosphotransferase | ATP + Galactose ⇌ ADP + H+ + D-Galactose 1-phosphate | cytosol | 2.7.1.6 | 508451_._9_._peg_._1335 | -
rxn00818_c: Raffinose galactohydrolase | H2O + Melitose → Sucrose + Galactose | cytosol | 3.2.1.22 | 508451_._9_._peg_._1896 | -
rxn00575_c: sucrose glucohydrolase | H2O + Sucrose → D-Glucose + D-Fructose | cytosol | 3.2.1.10, 3.2.1.20, 3.2.1.48 | 508451_._9_._peg_._1591 | -
rxn02332_c: Lactose 6-phosphate 6-phosphogalactohydrolase | H2O + Lactose-6-phosphate → beta-D-Glucose + 6-Phospho-D-galactose | cytosol | 3.2.1.85 | 508451_._9_._peg_._1427 | -
rxn03838_c: rxn03838 | H2O + Manninotriose → Galactose + Melibiose | cytosol | 3.2.1.22 | 508451_._9_._peg_._1896 | -

Genes: 508451_._9_._peg_._449, 508451_._9_._peg_._450, 508451_._9_._peg_._2213, 508451_._9_._peg_._1831, 508451_._9_._peg_._1335, 508451_._9_._peg_._1341, 508451_._9_._peg_._854, 508451_._9_._peg_._1672, 508451_._9_._peg_._1591, 508451_._9_._peg_._1098, 508451_._9_._peg_._1896, 508451_._9_._peg_._1334, 508451_._9_._peg_._2173, 508451_._9_._peg_._1427